L_lactis_3A (DriesClose/Validation-PaRMMoSaHN): Reactions with no subsystem (part 1 of 2)
Organism: an organism or community that the file does not name
267 reactions and 107 genes.

reaction | equation | compartment | EC | gene rule | PMID
trehalose transport via PEP:Pyr PTS | Phosphoenolpyruvate [cytosol] + TRHL [extracellular space] => Pyruvate [cytosol] + Trehalose 6-phosphate [cytosol] | several | - | EABAIN_03520 | -
pyruvate reversible transport via proton symport | H+ [extracellular space] + Pyruvate [extracellular space] <=> H+ [cytosol] + Pyruvate [cytosol] | several | - | EABAIN_02250 | -
L-ascorbate transport via PEP:Pyr PTS (periplasm) | Phosphoenolpyruvate [cytosol] + L-Ascorbate [extracellular space] <=> Pyruvate [cytosol] + L-Ascorbate 6-phosphate [cytosol] | several | - | EABAIN_08760 | -
ATP phosphohydrolase (polar-amino-acid-importing) | H2O [cytosol] + ATP [cytosol] + L-Glutamate [extracellular space] => Phosphate [cytosol] + H+ [cytosol] + ADP [cytosol] + L-Glutamate [cytosol] | several | 3.6.3.21 | EABAIN_09600 or EABAIN_09605 or EABAIN_09790 | -
GLUt2 | L-Glutamate [extracellular space] + H+ [extracellular space] <=> H+ [cytosol] + L-Glutamate [cytosol] | several | - | EABAIN_05940 or EABAIN_12060 | -
Na+/glutamate symport | L-Glutamate [extracellular space] + Na+ [extracellular space] <=> L-Glutamate [cytosol] + Na+ [cytosol] | several | - | EABAIN_05940 or EABAIN_12060 | -
Bacterial Gram-positive biomass reaction | 36.5027 H2O + 0.0051655 TPP + 0.0051655 Riboflavin + 0.00729445 Fe2+ + 0.00729445 fe3 + 41.3099 ATP + 0.0051655 NAD + 0.302882 L-Glutamate + 0.302882 L-Glutamine + 0.0051655 GSH + 0.0051655 NADP + 0.0051655 CoA + 0.0434227 UTP + 0.0051655 FAD + 0.0051655 Pyridoxal phosphate + 0.131708 L-Methionine + 0.0051655 S-Adenosyl-L-methionine + 0.25153 L-Serine + 0.310489 L-Alanine + 0.065235 GTP + 0.172124 L-Aspartate + 0.475006 Glycine + 0.37563 L-Lysine + 0.172124 L-Asparagine + 0.00729445 Sulfate + 0.224427 L-Arginine + 0.0401912 CTP + 0.063239 L-Tryptophan + 0.204457 L-Phenylalanine + 0.128855 L-Tyrosine + 0.0660919 L-Cysteine + 0.0051655 Tetrahydrofolate + 0.0051655 10-Formyltetrahydrofolate + 0.0051655 5-Methyltetrahydrofolate + 0.216819 L-Threonine + 0.403208 L-Leucine + 0.0142772 dATP + 0.0051655 Putrescine + 0.0950963 L-Histidine + 0.357086 L-Valine + 0.186864 L-Proline + 0.0277901 dGTP + 0.0142772 TTP + 0.313818 L-Isoleucine + 0.0277901 dCTP + 0.00189232 Bactoprenyl diphosphate + 0.0051655 Heme + 0.00729445 Mn2+ + 0.00729445 Zn2+ + 0.00729445 Co2+ + 0.0051655 Spermidine + 0.0051655 ACP + 0.00729445 Ca2+ + 0.00729445 Cu2+ + 0.00729445 K+ + 0.00729445 Cl- + 0.00729445 Mg + 0.00868943 Phosphatidylglycerol dioctadecanoyl + 0.00189232 glycerol teichoic acid (n=45), linked, unsubstituted + 0.00189232 glycerol teichoic acid (n=45), linked, glucose substituted + 0.00189232 glycerol teichoic acid (n=45), linked, D-ala substituted + 0.00868943 Diisoheptadecanoylphosphatidylglycerol + 0.00868943 Dianteisoheptadecanoylphosphatidylglycerol + 0.0051655 Calomide + 0.0051655 Siroheme + 0.00868943 Stearoylcardiolipin (B. subtilis) + 0.00868943 Isoheptadecanoylcardiolipin (B. subtilis) + 0.00868943 Anteisoheptadecanoylcardiolipin (B. subtilis) + 0.00868943 phosphatidylethanolamine dioctadecanoyl + 0.00868943 Dianteisoheptadecanoylphosphatidylethanolamine + 0.00868943 Diisoheptadecanoylphosphatidylethanolamine + 0.00189232 tcam + 0.00189232 Peptidoglycan polymer (n subunits) + 0.00189232 Stearoyllipoteichoic acid (n=24), linked, unsubstituted + 0.00189232 Isoheptadecanoyllipoteichoic acid (n=24), linked, unsubstituted + 0.00189232 Anteisoheptadecanoyllipoteichoic acid (n=24), linked, unsubstituted + 0.00189232 Stearoyllipoteichoic acid (n=24), linked, glucose substituted + 0.00189232 Isoheptadecanoyllipoteichoic acid (n=24), linked, glucose substituted + 0.00189232 Anteisoheptadecanoyllipoteichoic acid (n=24), linked, glucose substituted + 0.00189232 Stearoyllipoteichoic acid (n=24), linked, N-acetyl-D-glucosamine + 0.00189232 Isoheptadecanoyllipoteichoic acid (n=24), linked, N-acetyl-D-glucosamine + 0.00189232 Anteisoheptadecanoyllipoteichoic acid (n=24), linked, N-acetyl-D-glucosamine + 0.00189232 Stearoyllipoteichoic acid (n=24), linked, D-alanine substituted + 0.00189232 Isoheptadecanoyllipoteichoic acid (n=24), linked, D-alanine substituted + 0.00189232 Anteisoheptadecanoyllipoteichoic acid (n=24), linked, D-alanine substituted => 0.285899 PPi + 41.2497 Phosphate + 41.257 H+ + 41.257 ADP + 0.0051655 apo-ACP + 0.00756929 Peptidoglycan polymer (n-1 subunits) + 0.0051655 Dimethylbenzimidazole + 0.0051655 Cobinamide + Biomass | cytosol | - | - | -
D-Glucose-ABC transport | H2O [cytosol] + ATP [cytosol] + D-Glucose [extracellular space] => Phosphate [cytosol] + H+ [cytosol] + D-Glucose [cytosol] + ADP [cytosol] | several | 7.5.2.- | EABAIN_02315 or EABAIN_08835 | -
ATP phosphohydrolase (polar-amino-acid-importing) | H2O [cytosol] + ATP [cytosol] + L-Aspartate [extracellular space] => Phosphate [cytosol] + H+ [cytosol] + ADP [cytosol] + L-Aspartate [cytosol] | several | 3.6.3.21 | EABAIN_09605 or EABAIN_09790 | -
Aspartate-H+ symport | L-Aspartate [extracellular space] + H+ [extracellular space] <=> H+ [cytosol] + L-Aspartate [cytosol] | several | - | EABAIN_00185 or EABAIN_05940 | -
choline transport via ABC system | H2O [cytosol] + ATP [cytosol] + Choline [extracellular space] => Phosphate [cytosol] + H+ [cytosol] + ADP [cytosol] + Choline [cytosol] | several | - | EABAIN_02315 or EABAIN_04535 or EABAIN_07485 or EABAIN_07490 | -
D-galactose transport via ABC system | H2O [cytosol] + ATP [cytosol] + Galactose [extracellular space] => Phosphate [cytosol] + H+ [cytosol] + ADP [cytosol] + Galactose [cytosol] | several | - | EABAIN_02315 or EABAIN_08835 | -
D-galactose transport in via proton symport | Galactose [extracellular space] + H+ [extracellular space] <=> H+ [cytosol] + Galactose [cytosol] | several | - | EABAIN_07755 or EABAIN_07765 or EABAIN_11040 | -
nonpolar-amino-acid-transporting ATPase | H2O [cytosol] + ATP [cytosol] + L-Proline [extracellular space] => Phosphate [cytosol] + H+ [cytosol] + ADP [cytosol] + L-Proline [cytosol] | several | 3.6.3.22 | EABAIN_04535 or EABAIN_04540 or EABAIN_07485 or EABAIN_07490 or EABAIN_09600 or EABAIN_09790 | -
Na+/Proline-L symporter | L-Proline [extracellular space] + Na+ [extracellular space] <=> L-Proline [cytosol] + Na+ [cytosol] | several | - | EABAIN_02005 or EABAIN_12060 | -
L-proline transport in via proton symport | L-Proline [extracellular space] + H+ [extracellular space] <=> H+ [cytosol] + L-Proline [cytosol] | several | - | EABAIN_02005 or EABAIN_12060 | -
transport of l-proline [extraorganism-cytosol](secondary symport) | H+ [extracellular space] + L-Proline [periplasm] <=> H+ [cytosol] + L-Proline [cytosol] | several | - | EABAIN_02005 or EABAIN_12060 | -
D-xylose transport via ABC system | H2O [cytosol] + ATP [cytosol] + Xylose [extracellular space] => Phosphate [cytosol] + H+ [cytosol] + ADP [cytosol] + Xylose [cytosol] | several | - | EABAIN_02315 or EABAIN_07150 or EABAIN_08835 | -
D-xylose transport in via proton symport | Xylose [extracellular space] + H+ [extracellular space] <=> H+ [cytosol] + Xylose [cytosol] | several | - | EABAIN_07755 or EABAIN_07765 or EABAIN_07780 | -
nonpolar-amino-acid-transporting ATPase | H2O [cytosol] + ATP [cytosol] + L-Valine [extracellular space] => Phosphate [cytosol] + H+ [cytosol] + ADP [cytosol] + L-Valine [cytosol] | several | 3.6.3.22 | EABAIN_09600 or EABAIN_09790 | -
L-valine transport in via sodium symport | L-Valine [extracellular space] + Na+ [extracellular space] <=> L-Valine [cytosol] + Na+ [cytosol] | several | - | EABAIN_00445 or EABAIN_03415 or EABAIN_12060 | -
L-valine transport in via proton symport | L-Valine [extracellular space] + H+ [extracellular space] <=> H+ [cytosol] + L-Valine [cytosol] | several | - | EABAIN_00445 or EABAIN_03415 or EABAIN_12060 | -
ATP phosphohydrolase (taurine-importing) | H2O [cytosol] + ATP [cytosol] + Taurine [extracellular space] => Phosphate [cytosol] + H+ [cytosol] + ADP [cytosol] + Taurine [cytosol] | several | 3.6.3.36, 3.A.1.17.- | EABAIN_09180 | -
thiamine transport via ABC system | H2O [cytosol] + ATP [cytosol] + Thiamin [extracellular space] => Phosphate [cytosol] + H+ [cytosol] + ADP [cytosol] + Thiamin [cytosol] | several | 7.6.2.p | EABAIN_01845 or EABAIN_06205 | -
Thiamine transporter | Thiamin [extracellular space] + H+ [extracellular space] <=> H+ [cytosol] + Thiamin [cytosol] | several | - | EABAIN_02785 | -
Glycine betaine transport via ABC system | H2O [cytosol] + ATP [cytosol] + BET [extracellular space] => Phosphate [cytosol] + H+ [cytosol] + ADP [cytosol] + BET [cytosol] | several | 3.A.1.12.- | EABAIN_04535 or EABAIN_04540 or EABAIN_07485 or EABAIN_07490 | -
Uracil permease | H+ [extracellular space] + Uracil [extracellular space] <=> H+ [cytosol] + Uracil [cytosol] | several | 2.A.40.-.- | EABAIN_08640 | -
transport of uracil [extraorganism-cytosol](secondary symport) | H+ [extracellular space] + Uracil [periplasm] <=> H+ [cytosol] + Uracil [cytosol] | several | - | EABAIN_08640 | -
Transport of cytidine, extracellular | H+ [extracellular space] + Cytidine [extracellular space] <=> H+ [cytosol] + Cytidine [cytosol] | several | - | EABAIN_07150 | -
cytidine transport in via sodium symport | Cytidine [extracellular space] + Na+ [extracellular space] <=> Cytidine [cytosol] + Na+ [cytosol] | several | - | EABAIN_07150 | -
Uridine permease | H+ [extracellular space] + Uridine [extracellular space] <=> H+ [cytosol] + Uridine [cytosol] | several | - | EABAIN_08820 | -
uridine transport in via sodium symport | Uridine [extracellular space] + Na+ [extracellular space] <=> Uridine [cytosol] + Na+ [cytosol] | several | - | EABAIN_08820 | -
transport of uridine [extraorganism-cytosol](secondary symport) | H+ [extracellular space] + Uridine [periplasm] <=> H+ [cytosol] + Uridine [cytosol] | several | - | EABAIN_08820 | -
Xanthine ion-coupled transport | H+ [extracellular space] + XAN [extracellular space] <=> H+ [cytosol] + XAN [cytosol] | several | 2.A.40.-.- | EABAIN_09355 | -
transport of xanthine [extraorganism-cytosol](secondary symport) | H+ [extracellular space] + XAN [periplasm] <=> H+ [cytosol] + XAN [cytosol] | several | - | EABAIN_09355 | -
Guanosine ion-coupled transport | H+ [extracellular space] + Guanosine [extracellular space] <=> H+ [cytosol] + Guanosine [cytosol] | several | - | EABAIN_01885 or EABAIN_09355 | -
transport of guanosine [extraorganism-cytosol](secondary symport) | H+ [extracellular space] + Guanosine [periplasm] <=> H+ [cytosol] + Guanosine [cytosol] | several | - | EABAIN_01885 or EABAIN_09355 | -
Na+/malate symporter | L-Malate [extracellular space] + 2 Na+ [extracellular space] <=> L-Malate [cytosol] + 2 Na+ [cytosol] | several | - | EABAIN_05260 | -
Maltose permease MAL31 | 2 H+ [extracellular space] + L-Malate [extracellular space] <=> 2 H+ [cytosol] + L-Malate [cytosol] | several | 2.A.56.-.- | EABAIN_05260 | -
transport of malate [extraorganism-cytosol](secondary symport) TDT family | H+ [extracellular space] + L-Malate [periplasm] <=> H+ [cytosol] + L-Malate [cytosol] | several | - | EABAIN_05260 | -
phosphate Na+ symporter | Phosphate [extracellular space] + 2 Na+ [extracellular space] <=> Phosphate [cytosol] + 2 Na+ [cytosol] | several | - | EABAIN_01885 | -
Transport of citrate, extracellular | 3 H+ [extracellular space] + Citrate [extracellular space] <=> 3 H+ [cytosol] + Citrate [cytosol] | several | 2.A.1.6.- | EABAIN_05260 | -
transport of citrate [extraorganism-cytosol](secondary symport) | H+ [extracellular space] + Citrate [periplasm] <=> H+ [cytosol] + Citrate [cytosol] | several | - | EABAIN_05260 | -
Alanine-Sodium symporter | Na+ [extracellular space] + L-Alanine [extracellular space] <=> L-Alanine [cytosol] + Na+ [cytosol] | several | - | EABAIN_02000 or EABAIN_02005 or EABAIN_06775 or EABAIN_12060 | -
L-alanine transport in via proton symport | H+ [extracellular space] + L-Alanine [extracellular space] <=> H+ [cytosol] + L-Alanine [cytosol] | several | - | EABAIN_02000 or EABAIN_02005 or EABAIN_06775 or EABAIN_12060 | -
Biotin ABC transporter | H2O [cytosol] + ATP [cytosol] + BIOT [extracellular space] => Phosphate [cytosol] + H+ [cytosol] + ADP [cytosol] + BIOT [cytosol] | several | - | EABAIN_01590 or EABAIN_01595 | -
Riboflavin permease | Riboflavin [extracellular space] <=> Riboflavin [cytosol] | several | - | EABAIN_02105 or EABAIN_06850 | -
D-glucose transport via PEP:Pyr PTS | Phosphoenolpyruvate [cytosol] + D-Glucose [extracellular space] => Pyruvate [cytosol] + D-glucose-6-phosphate [cytosol] | several | - | EABAIN_09230 or EABAIN_09240 | -
PHEt6 | H+ [extracellular space] + L-Phenylalanine [extracellular space] <=> H+ [cytosol] + L-Phenylalanine [cytosol] | several | 2.A.3.1.- | EABAIN_02005 or EABAIN_09970 or EABAIN_12060 | -
SERt2 | H+ [extracellular space] + L-Serine [extracellular space] <=> H+ [cytosol] + L-Serine [cytosol] | several | 2.A.42.-.- | EABAIN_02000 or EABAIN_02005 or EABAIN_12010 | -
L-serine via sodium symport (periplasm) | Na+ [extracellular space] + L-Serine [extracellular space] <=> L-Serine [cytosol] + Na+ [cytosol] | several | - | EABAIN_02000 or EABAIN_02005 or EABAIN_12010 | -
Inorganic phosphate transporter | Phosphate [extracellular space] + 2 H+ [extracellular space] <=> Phosphate [cytosol] + 2 H+ [cytosol] | several | 2.A.20.-.- | EABAIN_01885 | -
INSt2r | H+ [extracellular space] + Inosine [extracellular space] <=> H+ [cytosol] + Inosine [cytosol] | several | - | EABAIN_01885 | -
transport of inosine [extraorganism-cytosol](secondary symport) | H+ [extracellular space] + Inosine [periplasm] <=> H+ [cytosol] + Inosine [cytosol] | several | - | EABAIN_01885 | -
ADNt2r | H+ [extracellular space] + Adenosine [extracellular space] <=> H+ [cytosol] + Adenosine [cytosol] | several | - | EABAIN_01885 | -
transport of adenosine [extraorganism-cytosol](secondary symport) | H+ [extracellular space] + Adenosine [periplasm] <=> H+ [cytosol] + Adenosine [cytosol] | several | - | EABAIN_01885 | -
Ammonia transport via diffusion | NH3 [extracellular space] <=> NH3 [cytosol] | several | - | EABAIN_08275 | -
N-Acetyl-D-glucosamine transport via PEP:Pyr PTS | Phosphoenolpyruvate [cytosol] + N-Acetyl-D-glucosamine [extracellular space] => Pyruvate [cytosol] + N-Acetyl-D-glucosamine 6-phosphate [cytosol] | several | - | EABAIN_03395 or EABAIN_09240 | -
D-alanine transport via proton symport | H+ [extracellular space] + D-Alanine [extracellular space] <=> H+ [cytosol] + D-Alanine [cytosol] | several | 2.A.3.1.- | EABAIN_02000 or EABAIN_02005 or EABAIN_12060 | -
D-Alanine-Sodium symporter | Na+ [extracellular space] + D-Alanine [extracellular space] <=> D-Alanine [cytosol] + Na+ [cytosol] | several | - | EABAIN_02000 or EABAIN_02005 or EABAIN_12060 | -
arsenite transporter via uniport | Arsenite [cytosol] <=> Arsenite [extracellular space] | several | - | EABAIN_07765 | -
cellobiose transport via PEP:Pyr PTS | Phosphoenolpyruvate [cytosol] + CELB [extracellular space] => Pyruvate [cytosol] + cellobiose 6-phoshate [cytosol] | several | - | EABAIN_01050 or EABAIN_02285 or EABAIN_02915 or EABAIN_12535 | -
D-fructose transport via PEP:Pyr PTS | Phosphoenolpyruvate [cytosol] + D-Fructose [extracellular space] => Pyruvate [cytosol] + D-fructose-1-phosphate [cytosol] | several | - | EABAIN_00150 or EABAIN_00480 or EABAIN_03520 or EABAIN_05470 or EABAIN_09230 or EABAIN_09240 | -
Proline-specific permease | H+ [extracellular space] + GABA [extracellular space] <=> H+ [cytosol] + GABA [cytosol] | several | - | EABAIN_05940 or EABAIN_12060 | -
transport of 4-aminobutyrate [extraorganism-cytosol](secondary symport) | H+ [extracellular space] + GABA [periplasm] <=> H+ [cytosol] + GABA [cytosol] | several | - | EABAIN_05940 or EABAIN_12060 | -
D-gluconate transport via proton symport, reversible | H+ [extracellular space] + GLCN [extracellular space] <=> H+ [cytosol] + GLCN [cytosol] | several | - | EABAIN_07765 or EABAIN_09230 or EABAIN_12010 | -
D-glucose transport in via proton symport | D-Glucose [extracellular space] + H+ [extracellular space] => H+ [cytosol] + D-Glucose [cytosol] | several | - | EABAIN_07755 or EABAIN_07765 or EABAIN_12455 | -
glycerol-3-phosphate transport in via proton symport | H+ [extracellular space] + Glycerol-3-phosphate [extracellular space] <=> H+ [cytosol] + Glycerol-3-phosphate [cytosol] | several | - | EABAIN_02715 | -
glycine transport in/out via proton symport | Glycine [extracellular space] + H+ [extracellular space] <=> H+ [cytosol] + Glycine [cytosol] | several | 2.A.3.1.- | EABAIN_02000 or EABAIN_02005 or EABAIN_07765 or EABAIN_12060 | -
glycine transport in via sodium symport (periplasm) | Glycine [extracellular space] + Na+ [extracellular space] <=> Glycine [cytosol] + Na+ [cytosol] | several | - | EABAIN_02000 or EABAIN_02005 or EABAIN_07765 or EABAIN_12060 | -
Myo-inositol transporter 1 | H+ [extracellular space] + L-Inositol [extracellular space] <=> H+ [cytosol] + L-Inositol [cytosol] | several | - | EABAIN_07755 or EABAIN_07765 | -
Na+/myo-inositol symporter (periplasm) | Na+ [extracellular space] + L-Inositol [extracellular space] <=> L-Inositol [cytosol] + Na+ [cytosol] | several | - | EABAIN_07755 or EABAIN_07765 | -
potassium irreversible transport via proton symporter | H+ [cytosol] + K+ [extracellular space] <=> H+ [extracellular space] + K+ [cytosol] | several | 2.A.37.-.- | EABAIN_02120 or EABAIN_03185 or EABAIN_05305 or EABAIN_08660 or EABAIN_10755 | -
D-mannose transport via PEP:Pyr PTS | Phosphoenolpyruvate [cytosol] + D-Mannose [extracellular space] => Pyruvate [cytosol] + D-mannose-6-phosphate [cytosol] | several | - | EABAIN_03520 or EABAIN_09230 | -
D-mannose transport in via proton symport | H+ [extracellular space] + D-Mannose [extracellular space] <=> H+ [cytosol] + D-Mannose [cytosol] | several | - | EABAIN_07755 or EABAIN_07765 | -
mannitol transport via PEP:Pyr PTS | Phosphoenolpyruvate [cytosol] + D-Mannitol [extracellular space] => Pyruvate [cytosol] + D-mannitol-1-phosphate [cytosol] | several | - | EABAIN_00150 or EABAIN_05470 | -
manganese transport in via proton antiport | 2 H+ [cytosol] + Mn2+ [extracellular space] <=> Mn2+ [cytosol] + 2 H+ [extracellular space] | several | 2.A.55.-.- | EABAIN_01760 or EABAIN_12060 or EABAIN_12980 | -
Na(+)-transporting ATPase | H2O [cytosol] + ATP [cytosol] + Na+ [cytosol] => Phosphate [cytosol] + H+ [cytosol] + ADP [cytosol] + Na+ [extracellular space] | several | 3.6.3.7, 7.2.2.1, 7.2.2.3 | EABAIN_03340 or EABAIN_07325 or EABAIN_09625 or EABAIN_09635 or EABAIN_12325 | -
propionate transp or t in via proton symp or t | H+ [extracellular space] + Propionate [extracellular space] <=> H+ [cytosol] + Propionate [cytosol] | several | 2.A.20.-.- | EABAIN_02715 or EABAIN_12010 | -
Na+/Propionate symporter (periplasm) | Na+ [extracellular space] + Propionate [extracellular space] <=> Na+ [cytosol] + Propionate [cytosol] | several | - | EABAIN_02715 or EABAIN_12010 | -
riboflavin transport in via proton symport | H+ [extracellular space] + Riboflavin [extracellular space] => H+ [cytosol] + Riboflavin [cytosol] | several | - | EABAIN_02105 or EABAIN_06850 | -
L-rhamnose transport via proton symport | H+ [extracellular space] + L-Rhamnose [extracellular space] <=> H+ [cytosol] + L-Rhamnose [cytosol] | several | - | EABAIN_01960 | -
salicin transport via PEP:Pyr PTS | Phosphoenolpyruvate [cytosol] + Salicin [extracellular space] => Pyruvate [cytosol] + Salicin-6P [cytosol] | several | - | EABAIN_02915 or EABAIN_07520 | -
D-sorbitol transport in via proton symport | H+ [extracellular space] + Sorbitol [extracellular space] <=> H+ [cytosol] + Sorbitol [cytosol] | several | - | EABAIN_07765 | -
D-serine transport via proton symport | H+ [extracellular space] + D-Serine [extracellular space] <=> H+ [cytosol] + D-Serine [cytosol] | several | 2.A.3.1.- | EABAIN_02000 or EABAIN_02005 or EABAIN_12060 | -
sulfate transport in via proton symport | 2 H+ [extracellular space] + Sulfate [extracellular space] <=> 2 H+ [cytosol] + Sulfate [cytosol] | several | 2.A.53.-.- | EABAIN_05305 or EABAIN_07650 or EABAIN_08820 | -
sulfate transport via sodium symport | 2 Na+ [extracellular space] + Sulfate [extracellular space] <=> Sulfate [cytosol] + 2 Na+ [cytosol] | several | - | EABAIN_05305 or EABAIN_07650 or EABAIN_08820 | -
sucrose transport via PEP:Pyr PTS | Phosphoenolpyruvate [cytosol] + Sucrose [extracellular space] => Pyruvate [cytosol] + 6-Phosphosucrose [cytosol] | several | - | EABAIN_03520 | -
L-tryptophan transport in via proton symport | H+ [extracellular space] + L-Tryptophan [extracellular space] <=> H+ [cytosol] + L-Tryptophan [cytosol] | several | 2.A.3.1.- | EABAIN_02005 or EABAIN_09970 or EABAIN_12060 | -
D-galacturonate transport via proton symport, reversible | H+ [extracellular space] + D-Galacturonate [extracellular space] <=> H+ [cytosol] + D-Galacturonate [cytosol] | several | 2.A.1.14.- | EABAIN_07755 | -
Xanthosine transport via proton symport | H+ [extracellular space] + Xanthosine [extracellular space] <=> H+ [cytosol] + Xanthosine [cytosol] | several | - | EABAIN_07150 | -
Butyrate transport via proton symport, reversible | H+ [extracellular space] + Butyrate [extracellular space] <=> H+ [cytosol] + Butyrate [cytosol] | several | - | EABAIN_12010 | -
Adonitol transport in via proton symport | H+ [extracellular space] + Ribitol [extracellular space] <=> H+ [cytosol] + Ribitol [cytosol] | several | - | EABAIN_09240 | -
L-fucose transport via proton symport | H+ [extracellular space] + L-Fucose [extracellular space] <=> H+ [cytosol] + L-Fucose [cytosol] | several | - | EABAIN_02315 | -
L-alanine transport via ABC system (periplasm) | H2O [cytosol] + ATP [cytosol] + L-Alanine [extracellular space] => Phosphate [cytosol] + H+ [cytosol] + ADP [cytosol] + L-Alanine [cytosol] | several | 3.6.3.22 | EABAIN_01960 or EABAIN_07490 or EABAIN_09600 or EABAIN_09790 or EABAIN_10060 | -
Chloride/proton antiport | H+ [cytosol] + 2 Cl- [extracellular space] <=> H+ [extracellular space] + 2 Cl- [cytosol] | several | - | EABAIN_00510 or EABAIN_01395 or EABAIN_02105 or EABAIN_05305 or EABAIN_05875 or EABAIN_07650 or EABAIN_08820 | -
deoxyguanosine transport in via proton symport (periplasm) | H+ [extracellular space] + Deoxyguanosine [extracellular space] <=> H+ [cytosol] + Deoxyguanosine [cytosol] | several | - | EABAIN_07150 | -
D-lactate transport via proton symport (periplasm) | H+ [extracellular space] + D-Lactate [extracellular space] <=> H+ [cytosol] + D-Lactate [cytosol] | several | - | EABAIN_05260 or EABAIN_06690 or EABAIN_11365 | -
transport of d-lactate [extraorganism-cytosol](secondary symport) | H+ [extracellular space] + D-Lactate [periplasm] <=> H+ [cytosol] + D-Lactate [cytosol] | several | - | EABAIN_05260 or EABAIN_06690 or EABAIN_11365 | -
deoxyuridine transport in via proton symport (periplasm) | H+ [extracellular space] + Deoxyuridine [extracellular space] <=> H+ [cytosol] + Deoxyuridine [cytosol] | several | - | EABAIN_08820 | -
transport of deoxyuridine [extraorganism-cytosol](secondary symport) | H+ [extracellular space] + Deoxyuridine [periplasm] <=> H+ [cytosol] + Deoxyuridine [cytosol] | several | - | EABAIN_08820 | -
Fructose transport via PEP:Pyr PTS (f6p generating) (periplasm) | Phosphoenolpyruvate [cytosol] + D-Fructose [extracellular space] => Pyruvate [cytosol] + D-fructose-6-phosphate [cytosol] | several | - | EABAIN_00150 or EABAIN_00480 or EABAIN_03520 or EABAIN_05470 or EABAIN_09230 or EABAIN_09240 | -
hydrogen transport via diffusion (extracellular to periplasm) | H2 [cytosol] <=> H2 [extracellular space] | several | - | EABAIN_02250 | -
Mercury (Hg+2) ABC transporter (periplasm) | H2O [cytosol] + ATP [cytosol] + Hg2+ [cytosol] => Phosphate [cytosol] + H+ [cytosol] + ADP [cytosol] + Hg2+ [extracellular space] | several | - | EABAIN_13095 | -
L-idonate transport via proton symport, reversible (periplasm) | H+ [extracellular space] + L-Idonate [extracellular space] <=> H+ [cytosol] + L-Idonate [cytosol] | several | 3.6.3.- | EABAIN_12010 | -
K(+)-importing ATPase | H2O [cytosol] + ATP [cytosol] + K+ [extracellular space] => Phosphate [cytosol] + H+ [cytosol] + ADP [cytosol] + K+ [cytosol] | several | 3.6.3.10, 3.6.3.12, 7.2.2.d | EABAIN_06355 or EABAIN_07325 or EABAIN_12325 | -
maltotetraose transport via ABC system (periplasm) | H2O [cytosol] + ATP [cytosol] + Maltotetraose [extracellular space] => Phosphate [cytosol] + H+ [cytosol] + ADP [cytosol] + Maltotetraose [cytosol] | several | 3.6.3.18, 7.5.2.1 | EABAIN_02315 | -
Mg2+-importing ATPase | H2O [cytosol] + ATP [cytosol] + Mg [extracellular space] => Phosphate [cytosol] + H+ [cytosol] + ADP [cytosol] + Mg [cytosol] | several | 3.6.3.2, 7.2.2.m | EABAIN_06760 or EABAIN_07325 | -
trehalose transport in via proton symporter | TRHL [extracellular space] + H+ [extracellular space] <=> H+ [cytosol] + TRHL [cytosol] | several | - | EABAIN_07755 or EABAIN_07765 | -
sucrose transport in via proton symport | H+ [extracellular space] + Sucrose [extracellular space] <=> H+ [cytosol] + Sucrose [cytosol] | several | - | EABAIN_07765 | -
maltose transport in via proton symport | Maltose [extracellular space] + H+ [extracellular space] <=> H+ [cytosol] + Maltose [cytosol] | several | - | EABAIN_02315 or EABAIN_07755 or EABAIN_07765 | -
D-fructose transport in via proton symport | H+ [extracellular space] + D-Fructose [extracellular space] <=> H+ [cytosol] + D-Fructose [cytosol] | several | - | EABAIN_07755 or EABAIN_07765 | -
S-adenosylmethionine permease SAM3 | H+ [extracellular space] + S-Adenosyl-L-methionine [extracellular space] <=> H+ [cytosol] + S-Adenosyl-L-methionine [cytosol] | several | - | EABAIN_12060 | -
Lead (Pb+2) ABC transporter | H2O [cytosol] + ATP [cytosol] + Pb [cytosol] => Phosphate [cytosol] + H+ [cytosol] + ADP [cytosol] + Pb [extracellular space] | several | - | EABAIN_04460 or EABAIN_13095 | -
H+/K+ gastric/non-gastric P-ATPase and ABC ATPase | H2O [cytosol] + ATP [cytosol] + K+ [extracellular space] => Phosphate [cytosol] + ADP [cytosol] + H+ [extracellular space] + K+ [cytosol] | several | - | EABAIN_06355 or EABAIN_07325 or EABAIN_12325 | -
ydroxyphenylacetate transport in via proton symporter | H+ [extracellular space] + 4-Hydroxyphenylacetate [extracellular space] <=> H+ [cytosol] + 4-Hydroxyphenylacetate [cytosol] | several | - | EABAIN_00510 | -
Na+/K+-exchanging ATPase | H2O [cytosol] + ATP [cytosol] + Na+ [cytosol] + K+ [extracellular space] => Phosphate [cytosol] + H+ [cytosol] + ADP [cytosol] + Na+ [extracellular space] + K+ [cytosol] | several | - | EABAIN_06355 or EABAIN_07325 or EABAIN_12325 | -
potassium sodium antiporter | Na+ [extracellular space] + K+ [cytosol] <=> Na+ [cytosol] + K+ [extracellular space] | several | - | EABAIN_02120 or EABAIN_03185 or EABAIN_05305 or EABAIN_08660 or EABAIN_10755 | -
L-arabinose transport via ABC system | H2O [cytosol] + ATP [cytosol] + D-Arabinose [extracellular space] => Phosphate [cytosol] + H+ [cytosol] + ADP [cytosol] + D-Arabinose [cytosol] | several | - | EABAIN_02315 or EABAIN_07150 or EABAIN_08835 | -
D-Arabinose transport via proton symport | H+ [extracellular space] + D-Arabinose [extracellular space] <=> H+ [cytosol] + D-Arabinose [cytosol] | several | - | EABAIN_03125 or EABAIN_07755 or EABAIN_07765 | -
CoA transporter | CoA [extracellular space] <=> CoA [cytosol] | several | - | EABAIN_08105 | -
ATP phosphohydrolase (polar-amino-acid-importing) | H2O [cytosol] + ATP [cytosol] + Glycine [extracellular space] => Phosphate [cytosol] + H+ [cytosol] + ADP [cytosol] + Glycine [cytosol] | several | 3.6.3.21 | EABAIN_04535 or EABAIN_04540 or EABAIN_07485 or EABAIN_07490 | -
ATP phosphohydrolase (polar-amino-acid-importing) | H2O [cytosol] + ATP [cytosol] + L-Serine [extracellular space] => Phosphate [cytosol] + H+ [cytosol] + ADP [cytosol] + L-Serine [cytosol] | several | 3.6.3.21 | EABAIN_09600 or EABAIN_09790 | -
rxn11140 | H2O [cytosol] + ATP [cytosol] + Maltodextrin [extracellular space] => Phosphate [cytosol] + H+ [cytosol] + ADP [cytosol] + Maltodextrin [cytosol] | several | - | EABAIN_02315 | -